One subsystem of Lactobacillus sp. wkB10 (Tjmoutinho/Lactobacillus), a genome-scale metabolic model of Lactobacillus sp. wkB10: 3 reactions and 7 genes.
The model file names no subsystems; reactions are grouped by the subsystem or pathway that their identifiers have in BiGG, VMH, KEGG or MetaCyc, so a group may be only a fragment of its pathway.

- D-arabino-6-Phospho-hex-3-ulose <=> D-fructose-6-phosphate in the cytosol. D-arabino-hex-3-ulose-6-phosphate isomerase (EC 5.3.1.27), encoded by 1545701_._3_._peg_._1838.
- ATP + D-fructose-6-phosphate <=> ADP + H+ + D-fructose-1,6-bisphosphate in the cytosol. ATP:D-fructose-6-phosphate 1-phosphotransferase (EC 2.7.1.11), encoded by 1545701_._3_._peg_._907 or (1545701_._3_._peg_._563 or 1545701_._3_._peg_._564).
- D-fructose-1,6-bisphosphate <=> Glycerone-phosphate + Glyceraldehyde3-phosphate in the cytosol. D-fructose-1,6-bisphosphate D-glyceraldehyde-3-phosphate-lyase (glycerone-phosphate-forming) (EC 4.1.2.13), encoded by 1545701_._3_._peg_._1082 or 1545701_._3_._peg_._1215 or 1545701_._3_._peg_._724.

Genes: 1545701_._3_._peg_._907, 1545701_._3_._peg_._563, 1545701_._3_._peg_._564, 1545701_._3_._peg_._1082, 1545701_._3_._peg_._1215, 1545701_._3_._peg_._724, 1545701_._3_._peg_._1838

Subsystem: Methane metabolism